Degradation of aromatic compounds - Thermoanaerobacterium saccharolyticum
KEGG pathway tsh01220
Organism: Thermoanaerobacterium saccharolyticum (Prokaryotes > Bacteria > Clostridia > Thermoanaerobacterium)
Projected from a reference pathway through KEGG orthologs, so not all of it need apply to this organism.
Class: Pathway map

## Reactions
- Acetaldehyde => Acetyl-CoA. Acetaldehyde + CoA + NAD+ <=> Acetyl-CoA + NADH + H+ (R00228, EC 1.2.1.10). Catalysed by acetaldehyde dehydrogenase / alcohol dehydrogenase: Tsac_0416.
- 2-Carboxy-2,5-dihydro-5-oxofuran-2-acetate => 2-Oxo-2,3-dihydrofuran-5-acetate. 2-Carboxy-2,5-dihydro-5-oxofuran-2-acetate <=> 2-Oxo-2,3-dihydrofuran-5-acetate + CO2 (R03470, EC 4.1.1.44). Catalysed by 4-carboxymuconolactone decarboxylase: Tsac_1402.
- 1-Hydroxymethylnaphthalene => 1-Naphthaldehyde. 1-Hydroxymethylnaphthalene + NAD+ <=> 1-Naphthaldehyde + NADH + H+ (R06917, EC 1.1.1.1). Catalysed by acetaldehyde dehydrogenase / alcohol dehydrogenase: Tsac_0416.
- (2-Naphthyl)methanol => 2-Naphthaldehyde. (2-Naphthyl)methanol + NAD+ <=> 2-Naphthaldehyde + NADH + H+ (R06927, EC 1.1.1.1). Catalysed by acetaldehyde dehydrogenase / alcohol dehydrogenase: Tsac_0416.
